One subsystem of Path2Models BMID000000142544, a genome-scale metabolic model of Chlamydia trachomatis serovar E (strain Sweden2): 15 reactions and 20 genes.
The model assigns no subsystems; reactions are grouped by the KEGG pathway of their KEGG reaction, so a group may be only a fragment of its pathway. Arrows are two-way because the pipeline did not curate directions.

1. D-fructose-1,6-bisphosphate D-glyceraldehyde-3-phosphate-lyase (glycerone-phosphate-forming), EC 4.1.2.13
   D-fructofuranose 1,6-bisphosphate(4-) ⇌ D-glyceraldehyde 3-phosphate + glycerone phosphate  (intracellular)
   Genes: SW2_2161 or MetaCyc_GJU4_226_MONOMER

2. Sedoheptulose-7-phosphate:D-glyceraldehyde-3-phosphate glycolaldehyde transferase, EC 2.2.1.1
   sedoheptulose 7-phosphate(2-) + D-glyceraldehyde 3-phosphate ⇌ D-xylulose 5-phosphate(2-) + D-ribose 5-phosphate  (intracellular)
   Genes: SW2_7621 or MetaCyc_GJU4_798_MONOMER

3. D-ribose-5-phosphate aldose-ketose-isomerase, EC 5.3.1.20, 5.3.1.6
   D-ribulose 5-phosphate(2-) ⇌ D-ribose 5-phosphate  (intracellular)
   Genes: SW2_2141 or MetaCyc_GJU4_224_MONOMER

4. D-Ribulose-5-phosphate 3-epimerase, EC 5.1.3.1
   D-xylulose 5-phosphate(2-) ⇌ D-ribulose 5-phosphate(2-)  (intracellular)
   Genes: SW2_1221 or MetaCyc_GJU4_125_MONOMER

5. 6-phospho-D-gluconate:NADP+ 2-oxidoreductase (decarboxylating), EC 1.1.1.-, 1.1.1.44
   CO(2) + D-ribulose 5-phosphate(2-) + NADPH ⇌ 6-phosphonatooxy-D-gluconate + NADP(+)  (intracellular)
   Genes: SW2_0641 or MetaCyc_GJU4_67_MONOMER

6. 6-Phospho-D-glucono-1,5-lactone lactonohydrolase, EC 3.1.1.31
   H2O + 6-O-phosphono-D-glucono-1,5-lactone ⇌ H(+) + 6-phosphonatooxy-D-gluconate  (intracellular)
   Genes: SW2_1871 or MetaCyc_GJU4_195_MONOMER

7. D-glucose-6-phosphate:NADP+ 1-oxidoreductase, EC 1.1.1.49
   H(+) + 6-O-phosphono-D-glucono-1,5-lactone + NADPH ⇌ NADP(+) + beta-D-glucose 6-phosphate(2-)  (intracellular)
   Genes: SW2_1861 or MetaCyc_GJU4_194_MONOMER

8. alpha-D-Glucose 6-phosphate ketol-isomerase, EC 5.1.3.15, 5.3.1.9
   alpha-D-glucose 6-phosphate(2-) ⇌ beta-D-glucose 6-phosphate(2-)  (intracellular)
   Genes: SW2_3831

9. D-glyceraldehyde 3-phosphate:NADP+ oxidoreductase, EC 1.2.1.9
   H2O + NADP(+) + D-glyceraldehyde 3-phosphate ⇌ 2 H(+) + 3-phospho-D-glycerate + NADPH  (intracellular)
   Genes: MetaCyc_GJU4_536_MONOMER

10. D-Fructose 6-phosphate:D-glyceraldehyde-3-phosphate glycolaldehyde transferase, EC 2.2.1.1
   D-xylulose 5-phosphate(2-) + D-erythrose 4-phosphate(2-) ⇌ D-glyceraldehyde 3-phosphate + beta-D-fructofuranose 6-phosphate(2-)  (intracellular)
   Genes: SW2_7621 or MetaCyc_GJU4_798_MONOMER

11. sedoheptulose-7-phosphate:D-glyceraldehyde-3-phosphate glyceronetransferase, EC 2.2.1.2
   D-erythrose 4-phosphate(2-) + beta-D-fructofuranose 6-phosphate(2-) ⇌ sedoheptulose 7-phosphate(2-) + D-glyceraldehyde 3-phosphate  (intracellular)
   Genes: SW2_3151 or MetaCyc_GJU4_327_MONOMER

12. ATP:D-fructose-6-phosphate 1-phosphotransferase, EC 2.7.1.11
   H(+) + D-fructofuranose 1,6-bisphosphate(4-) + ADP ⇌ ATP + beta-D-fructofuranose 6-phosphate(2-)  (intracellular)
   Genes: SW2_2061

13. alpha-D-Glucose 6-phosphate ketol-isomerase, EC 5.3.1.9
   beta-D-fructofuranose 6-phosphate(2-) ⇌ alpha-D-glucose 6-phosphate(2-)  (intracellular)
   Genes: SW2_3831 or MetaCyc_GJU4_399_MONOMER

14. D-Fructose-1,6-bisphosphate 1-phosphohydrolase, EC 3.1.3.11
   H2O + D-fructofuranose 1,6-bisphosphate(4-) ⇌ beta-D-fructofuranose 6-phosphate(2-) + phosphate  (intracellular)
   Genes: SW2_2061

15. ADP:D-fructose-6-phosphate 1-phosphotransferase, EC 2.7.1.146
   H(+) + AMP + D-fructofuranose 1,6-bisphosphate(4-) ⇌ ADP + beta-D-fructofuranose 6-phosphate(2-)  (intracellular)
   Genes: SW2_2061

Genes: SW2_2161, MetaCyc_GJU4_226_MONOMER, SW2_2061, SW2_3831, MetaCyc_GJU4_399_MONOMER, SW2_7621, MetaCyc_GJU4_798_MONOMER, SW2_2141, MetaCyc_GJU4_224_MONOMER, SW2_1221, MetaCyc_GJU4_125_MONOMER, SW2_0641, MetaCyc_GJU4_67_MONOMER, SW2_1871, MetaCyc_GJU4_195_MONOMER, SW2_1861, MetaCyc_GJU4_194_MONOMER, SW2_3151, MetaCyc_GJU4_327_MONOMER, MetaCyc_GJU4_536_MONOMER

Subsystem: Pentose phosphate pathway